Pathway: Ubiquinone and other terpenoid-quinone biosynthesis - Cereibacter sphaeroides ATCC 17029
KEGG pathway rsh00130
Organism: Cereibacter sphaeroides ATCC 17029 (Prokaryotes > Bacteria > Alphaproteobacteria > Cereibacter)
Derived from the reference map by orthology, which does not show that the pathway is active here.
Class: Metabolism > Metabolism of cofactors and vitamins

Ubiquinone (UQ), also called coenzyme Q, and plastoquinone (PQ) are electron carriers in oxidative phosphorylation and photosynthesis, respectively. The quinoid nucleus of ubiquinone is derived from the shikimate pathway; 4-hydroxybenzoate is directly formed from chorismate in bacteria, while it can be formed from either chorismate or tyrosine in yeast. The following biosynthesis of terpenoid moiety involves reactions of prenylation, decarboxylation, and three hydroxylations alternating with three methylations. The order of these reactions are somewhat different between bacteria and yeast. Phylloquinone (vitamin K1), menaquinone (vitamin K2), and tocopherol (vitamin E) are fat-soluble vitamins. Phylloquinone is a compound present in all photosynthetic plants serving as a cofactor for photosystem I-mediated electron transport. Menaquinone is an obligatory component of the electron-transfer pathway in bacteria.

Ubiquinone biosynthesis, prokaryotes, chorismate (+ polyprenyl-PP) => ubiquinol (module M00117, partly present)
1) Chorismate <=> 4-Hydroxybenzoate. Reaction R01302. No gene is listed for this step.
2) 4-Hydroxybenzoate + all-trans-Polyprenyl diphosphate => 4-Hydroxy-3-polyprenylbenzoate. all-trans-Polyprenyl diphosphate + 4-Hydroxybenzoate <=> 4-Hydroxy-3-polyprenylbenzoate + Diphosphate (R05000, EC 2.5.1.39). Catalysed by 4-hydroxybenzoate polyprenyltransferase: Rsph17029_2668.
3) 4-Hydroxy-3-polyprenylbenzoate => 2-Polyprenylphenol. 2-Polyprenylphenol + CO2 <=> 4-Hydroxy-3-polyprenylbenzoate (R04985, EC 4.1.1.98). Catalysed by 4-hydroxy-3-polyprenylbenzoate decarboxylase: Rsph17029_2119; flavin prenyltransferase: Rsph17029_2120.
4) 2-Polyprenylphenol => 2-Polyprenyl-6-hydroxyphenol. Reaction R08768. No gene is listed for this step.
5) 2-Polyprenyl-6-hydroxyphenol => 2-Polyprenyl-6-methoxyphenol. 2-Polyprenyl-6-hydroxyphenol + S-Adenosyl-L-methionine <=> 2-Polyprenyl-6-methoxyphenol + S-Adenosyl-L-homocysteine (R08769, EC 2.1.1.222). Catalysed by 2-polyprenyl-6-hydroxyphenyl methylase / 3-demethylubiquinone-9 3-methyltransferase: Rsph17029_2837.
6) 2-Polyprenyl-6-methoxyphenol => 2-Methoxy-6-all-trans-polyprenyl-1,4-benzoquinol. 2-Polyprenyl-6-methoxyphenol + Oxygen <=> 2-Methoxy-6-all-trans-polyprenyl-1,4-benzoquinol + H2O (R12658, EC 1.14.13.-). Catalysed by 2-octaprenyl-6-methoxyphenol hydroxylase: Rsph17029_0142, Rsph17029_0518.
7) 2-Methoxy-6-all-trans-polyprenyl-1,4-benzoquinol => 5-Methoxy-2-methyl-3-(all-trans-polyprenyl)benzene-1,4-diol. S-Adenosyl-L-methionine + 2-Methoxy-6-all-trans-polyprenyl-1,4-benzoquinol <=> S-Adenosyl-L-homocysteine + 5-Methoxy-2-methyl-3-(all-trans-polyprenyl)benzene-1,4-diol (R09737, EC 2.1.1.201). Catalysed by demethylmenaquinone methyltransferase / 2-methoxy-6-polyprenyl-1,4-benzoquinol methylase: Rsph17029_0007.
8) 5-Methoxy-2-methyl-3-(all-trans-polyprenyl)benzene-1,4-diol => 3-Demethylubiquinol. Reaction R12067. No gene is listed for this step.
9) 3-Demethylubiquinol => Ubiquinol. S-Adenosyl-L-methionine + 3-Demethylubiquinol <=> S-Adenosyl-L-homocysteine + Ubiquinol (R12657, EC 2.1.1.64). Catalysed by 2-polyprenyl-6-hydroxyphenyl methylase / 3-demethylubiquinone-9 3-methyltransferase: Rsph17029_2837.

Further reactions
* Demethylmenaquinol => Menaquinol. Demethylmenaquinol + S-Adenosyl-L-methionine <=> Menaquinol + S-Adenosyl-L-homocysteine (R09736, EC 2.1.1.163). Catalysed by demethylmenaquinone methyltransferase / 2-methoxy-6-polyprenyl-1,4-benzoquinol methylase: Rsph17029_0007.
* Phylloquinone => Phylloquinol. Phylloquinone + NADH + H+ <=> Phylloquinol + NAD+ (R03816, EC 1.6.5.2). Catalysed by NAD(P)H dehydrogenase (quinone): Rsph17029_3569, Rsph17029_3750; NAD(P)H dehydrogenase (quinone): Rsph17029_1010.
* Menaquinone => Menaquinol. Menaquinone + H+ + NADH <=> Menaquinol + NAD+ (R02964, EC 1.6.5.2). Catalysed by NAD(P)H dehydrogenase (quinone): Rsph17029_3569, Rsph17029_3750; NAD(P)H dehydrogenase (quinone): Rsph17029_1010.
* 2-Polyprenyl-6-methoxyphenol + Oxygen <=> 2-Polyprenyl-6-methoxy-1,4-benzoquinone + H2O (R08773, EC 1.14.13.-). Catalysed by 2-octaprenyl-6-methoxyphenol hydroxylase: Rsph17029_0142, Rsph17029_0518.
* 2-Polyprenyl-6-methoxy-1,4-benzoquinone + S-Adenosyl-L-methionine <=> 2-Polyprenyl-3-methyl-6-methoxy-1,4-benzoquinone + S-Adenosyl-L-homocysteine (R08774). Catalysed by demethylmenaquinone methyltransferase / 2-methoxy-6-polyprenyl-1,4-benzoquinol methylase: Rsph17029_0007.

Compounds on the reference map, across all species
L-Tyrosine; 4-Hydroxybenzoate; p-Coumaroyl-CoA; Chorismate; Geranyl diphosphate; Geranylgeranyl diphosphate; Ubiquinol; trans-Cinnamate; Homogentisate; 4-Coumarate; Menaquinone; Isochorismate; 3-(4-Hydroxyphenyl)pyruvate; Phylloquinone; alpha-Tocopherol; gamma-Tocopherol; 2-Succinylbenzoate; 4-Hydroxybenzoyl-CoA; 2-Succinylbenzoyl-CoA; Phylloquinol; 1,4-Dihydroxy-2-naphthoate; (R)-3-(4-Hydroxyphenyl)lactate; 4-(beta-D-Glucosyloxy)benzoate; all-trans-Nonaprenyl diphosphate; Phytyl diphosphate; 2-Polyprenylphenol; (1R,6R)-6-Hydroxy-2-succinylcyclohexa-2,4-diene-1-carboxylate; Menaquinol; all-trans-Polyprenyl diphosphate; 4-Hydroxy-3-polyprenylbenzoate; Vitamin K1 epoxide; Spirodilactone; Geranylhydroquinone; 2-Phytyl-1,4-naphthoquinone; delta-Tocopherol; beta-Tocopherol; alpha-Tocotrienol; beta-Tocotrienol; gamma-Tocotrienol; delta-Tocotrienol; 1,4-Dihydroxy-2-naphthoyl-CoA; 2-Methyl-6-phytylquinol; 2,3-Dimethyl-5-phytylquinol; 2-Succinyl-5-enolpyruvyl-6-hydroxy-3-cyclohexene-1-carboxylate; Plastoquinol-9; Futalosine; Dehypoxanthine futalosine; Cyclic dehypoxanthine futalosine; 1,4-Dihydroxy-6-naphthoate; Shikonin; 2-Polyprenyl-6-hydroxyphenol; 2-Polyprenyl-6-methoxyphenol; 3,4-Dihydroxy-5-polyprenylbenzoate; 3-Methoxy-4-hydroxy-5-polyprenylbenzoate; 2-Methyl-6-solanyl-1,4-benzoquinol; Geranyl-hydroxybenzoate; 3''-Hydroxy-geranylhydroquinone; Deoxyshikonin; Dihydroechinofuran; Dihydroshikonofuran; Demethylmenaquinol; 2-Methoxy-6-all-trans-polyprenyl-1,4-benzoquinol; 5-Methoxy-2-methyl-3-(all-trans-polyprenyl)benzene-1,4-diol; 2,3-Epoxymenaquinone; 6-Geranylgeranyl-2-methylbenzene-1,4-diol; 6-Geranylgeranyl-2,3-dimethylbenzene-1,4-diol; 3-[(1-Carboxyvinyl)oxy]benzoate; 6-Amino-6-deoxyfutalosine; Demethylphylloquinol; 3-Demethylubiquinol; 2-Carboxy-1,4-naphthoquinone

Related pathways
* Oxidative phosphorylation; Phenylalanine, tyrosine and tryptophan biosynthesis; Terpenoid backbone biosynthesis
